One subsystem of KBase model GCF_000258405.1, a genome-scale metabolic model of Ignavibacterium album JCM 16511: 10 reactions and 6 genes.
The model file names no subsystems; reactions are grouped by the subsystem or pathway that their identifiers have in BiGG, VMH, KEGG or MetaCyc, so a group may be only a fragment of its pathway.

1. Proline dehydrogenase, EC 1.5.99.8
   FAD + L-Proline <-> FADH2 + 1-Pyrroline-5-carboxylate  (cytosol)
   Genes: IALB_RS07150

2. L-glutamate 5-semialdehyde dehydratase (spontaneous)
   L-Glutamate5-semialdehyde <-> H2O + H+ + 1-Pyrroline-5-carboxylate  (cytosol)

3. L-Arginine amidinohydrolase, EC 3.5.3.1
   H2O + L-Arginine -> Ornithine + Urea  (cytosol)
   Genes: IALB_RS01025

4. L-Ornithine:2-oxo-acid aminotransferase, EC 2.6.1.13
   2-Oxoglutarate + Ornithine <-> L-Glutamate + L-Glutamate5-semialdehyde  (cytosol)
   Genes: IALB_RS04785

5. L-Glutamate 5-semialdehyde:NAD+ oxidoreductase, EC 1.2.1.88, 1.5.1.12
   H2O + NAD + L-Glutamate5-semialdehyde -> NADH + L-Glutamate + 2 H+  (cytosol)
   Genes: IALB_RS05325

6. Carbamoyl-phosphate:L-ornithine carbamoyltransferase, EC 2.1.3.3
   Ornithine + Carbamoylphosphate -> Phosphate + H+ + Citrulline  (cytosol)
   Genes: IALB_RS14605

7. L-ornithine carboxy-lyase (putrescine-forming), EC 4.1.1.17
   Ornithine + H+ -> CO2 + Putrescine  (cytosol)

8. trans-4-Hydroxy-L-proline:(acceptor) oxidoreductase, EC 1.5.-.-
   FAD + trans-4-Hydroxy-L-proline <-> FADH2 + 3-Hydroxy-L-1-pyrroline-5-carboxylate  (cytosol)
   Genes: IALB_RS07150

9. Agmatine iminohydrolase, EC 3.5.3.12
   H2O + Agmatine -> NH3 + N-Carbamoylputrescine  (cytosol)
   Genes: IALB_RS05180

10. 2,3-diketo-5-methylthio-1-phosphopentane degradation reaction
   H2O + O2 + 2,3-diketo5-methylthio-1-phosphopentane -> Phosphate + Formate + 2 H+ + 4-methylthio 2-oxobutyrate  (cytosol)

Subsystem: Arginine and proline metabolism